# De Novo Triacylglycerol Biosynthesis TG(i-24:0/15:0/16:0) (SMP0111725, PW112768)

Organism: Bos taurus
Category: Metabolite Pathway / Metabolic
Propagated by homology from SMP0042571

## Summary
A triglyceride (TG, triacylglycerol, TAG, or triacylglyceride) is an ester derived from glycerol and three fatty acids. Triglycerides are the main constituents of body fat in humans and other animals, as well as vegetable fat. They are also present in the blood to enable the bidirectional transference of adipose fat and blood glucose from the liver, and are a major component of human skin oils (Wikipedia). De novo biosynthesis of triglycerides is also known as the phosphatidic acid pathway, and it is mainly associated with the liver and adipose tissue. All membrane-localized enzymes are coloured dark green in the image. First, dihydroxyacetone phosphate (or glycerone phosphate) from glycolysis is used by the cytosolic enzyme glycerol-3-phosphate dehydrogenase [NAD(+)] to synthesize sn-glycerol 3-phosphate. Second, the mitochondrial outer membrane enzyme glycerol-3-phosphate acyltransferase esterifies an acyl-group to the sn-1 position of sn-glycerol 3-phosphate to form 1-acyl-sn-glycerol 3-phosphate (lysophosphatidic acid or LPA). The next three steps are localized to the endoplasmic reticulum membrane. The enzyme 1-acyl-sn-glycerol-3-phosphate acyltransferase converts LPA into phosphatidic acid (1,2-diacyl-sn-glycerol 3-phosphate) by esterifying an acyl-group to the sn-2 position of the glycerol backbone. Next, magnesium-dependent phosphatidate phosphatase catalyzes the conversion of phosphatidic acid into diacylglycerol. Last, the enzyme diacylglycerol O-acyltransferase synthesizes triacylglycerol from diacylglycerol and a fatty acyl-CoA.

## Reactions
1. NADH + Dihydroxyacetone phosphate + Hydrogen Ion => NAD + Glycerol 3-phosphate; enzyme: Glycerol-3-phosphate dehydrogenase [NAD(+)], cytoplasmic (GPD1)
2. Isotetracosanoyl-CoA + Glycerol 3-phosphate => Coenzyme A + LPA(i-24:0/0:0); enzyme: Dihydroxyacetone phosphate acyltransferase (GNPAT)
3. Transport: LPA(i-24:0/0:0) [Mitochondrial Outer Membrane] => LPA(i-24:0/0:0) [Endoplasmic Reticulum Membrane]
4. Pentadecanoyl-CoA + LPA(i-24:0/0:0) => Coenzyme A + PA(i-24:0/15:0); enzyme: 1-acyl-sn-glycerol-3-phosphate acyltransferase alpha (AGPAT1)
5. Water + PA(i-24:0/15:0) => DG(i-24:0/15:0/0:0) + Phosphate; enzyme: Lipin 1 (LPIN1)
6. Palmityl-CoA + DG(i-24:0/15:0/0:0) => Coenzyme A + TG(i-24:0/15:0/16:0); enzyme: Diacylglycerol O-acyltransferase 1 (DGAT1)

## Linked pathways
Glycolysis via Dihydroxyacetone phosphate

## Proteins
Glycerol-3-phosphate dehydrogenase [NAD(+)], cytoplasmic (GPD1, Q5EA88); Dihydroxyacetone phosphate acyltransferase (GNPAT, A4IF87); Lipin 1 (LPIN1, E1BPE8); Diacylglycerol O-acyltransferase 1 (DGAT1, Q8MK44); 1-acyl-sn-glycerol-3-phosphate acyltransferase alpha (AGPAT1, Q95JH2)

## Metabolites
Coenzyme A; DG(i-24:0/15:0/0:0); Dihydroxyacetone phosphate; Glycerol 3-phosphate; Hydrogen Ion; Isotetracosanoyl-CoA; LPA(i-24:0/0:0); NAD; NADH; PA(i-24:0/15:0); Palmityl-CoA; Pentadecanoyl-CoA; Phosphate; TG(i-24:0/15:0/16:0); Water

## References
PMID 8944226, PMID 16305752, PMID 11860120, PMID 19393038, PMID 11827942, PMID 12077321